Path2Models BMID000000142738: Synthesis and degradation of ketone bodies
Organism: Ruminococcus obeum A2-162
1 reaction and 3 genes.
The model assigns no subsystems; reactions are grouped by the KEGG pathway of their KEGG reaction, so a group may be only a fragment of its pathway. Arrows are two-way because the pipeline did not curate directions.

1. Acetyl-CoA:acetyl-CoA C-acetyltransferase, EC 2.3.1.16, 2.3.1.9
   CoA + acetoacetyl-CoA(4-) <=> 2 acetyl-CoA(4-)  (intracellular)
   Genes: CK5_34040 or CK5_34050 or CK5_34200

Genes: CK5_34040, CK5_34050, CK5_34200